One subsystem of Skeletal Muscle ['T3(81437)'] (ACabbia/tissueModels-distance), a genome-scale metabolic model of an organism or community that the file does not name: 32 reactions and 55 genes.
The model file names no subsystems; reactions are grouped by the subsystem or pathway that their identifiers have in BiGG, VMH, KEGG or MetaCyc, so a group may be only a fragment of its pathway.

- H2O + myo-inositol hexakisphosphate(12-) -> myo-inositol 1,3,4,5,6-pentakisphosphate(10-) + phosphate in the nucleus. diphosphoinositol-1,3,4,6-tetrakisphosphate diphosphohydrolase, nucleus, encoded by HGNC:17269 or HGNC:17313 or HGNC:18360.
- ATP(4-) + myo-inositol 1,3,4,5,6-pentakisphosphate(10-) -> ADP(3-) + H+ + myo-inositol hexakisphosphate(12-) in the cytoplasm. inositol-1,3,4,5,6-pentakisphosphate 2-kinase, no gene assigned.
- H2O + myo-inositol hexakisphosphate(12-) -> myo-inositol 1,3,4,5,6-pentakisphosphate(10-) + phosphate in the cytoplasm. diphosphoinositol-1,3,4,6-tetrakisphosphate diphosphohydrolase, encoded by HGNC:17269 or HGNC:18360.
- H2O + 1D-myo-inositol 1,3,4,5-tetrakisphosphate(8-) -> 1D-myo-inositol 1,3,4-trisphosphate(6-) + phosphate in the cytoplasm. inositol-1,3,4,5-trisphosphate 5-phosphatase, encoded by HGNC:11503 or HGNC:21474 or HGNC:6076 or HGNC:6077 or HGNC:6079 or HGNC:6080 or HGNC:8956.
- H2O + 1D-myo-inositol 1,3,4-trisphosphate(6-) -> 1D-myo-inositol 3,4-bisphosphate + phosphate in the cytoplasm. inositol-1,3,4-trisphosphate 1-phosphatase (EC 3.1.3.57), encoded by HGNC:6071.
- H2O + 1D-myo-inositol 3,4-bisphosphate -> 1D-myo-inositol 3-phosphate(2-) + phosphate in the cytoplasm. inositol-3,4-bisphosphate 4-phosphatase (EC 3.1.3.66), encoded by HGNC:6074 or HGNC:6075.
- H2O + 1D-myo-inositol 3-phosphate(2-) -> myo-inositol + phosphate in the cytoplasm. myo-inositol 3-phosphatase (EC 3.1.3.25), encoded by HGNC:6050 or HGNC:6051.
- ATP(4-) + 1D-myo-inositol 1,4,5-trisphosphate(6-) -> ADP(3-) + H+ + 1D-myo-inositol 1,3,4,5-tetrakisphosphate(8-) in the cytoplasm. inositol-1,4,5-trisphosphate 3-kinase, encoded by HGNC:14897 or HGNC:6178 or HGNC:6179.
- H2O + 1D-myo-inositol 1,4,5-trisphosphate(6-) -> 1D-myo-inositol 1,4-bisphosphate(4-) + phosphate in the cytoplasm. inositol-1,4,5-trisphosphate 5-phosphatase, encoded by HGNC:11503 or HGNC:21474 or HGNC:6076 or HGNC:6077 or HGNC:6079 or HGNC:6080 or HGNC:8956.
- H2O + 1D-myo-inositol 1,4-bisphosphate(4-) -> 1D-myo-inositol 4-phosphate(2-) + phosphate in the cytoplasm. inositol-1,4-bisphosphate 1-phosphatase (EC 3.1.3.57), encoded by HGNC:6071.
- H2O + 1D-myo-inositol 4-phosphate(2-) -> myo-inositol + phosphate in the cytoplasm. myo-inositol 4-phosphatase (EC 3.1.3.25), encoded by HGNC:6050 or HGNC:6051.
- H2O + 5 H+ + 1-phosphatidyl-1D-myo-inositol 3,4,5-trisphosphate(7-) -> 1-phosphatidyl-1D-myo-inositol 4,5-bisphosphate + phosphate in the cytoplasm. phosphatidylinositol-3,4,5-trisphosphate 3-phosphatase, encoded by HGNC:9588.
- ATP(4-) + 1-phosphatidyl-1D-myo-inositol 4,5-bisphosphate -> ADP(3-) + 6 H+ + 1-phosphatidyl-1D-myo-inositol 3,4,5-trisphosphate(7-) in the cytoplasm. phosphatidylinositol 4,5-bisphosphate 3-kinase, encoded by (HGNC:16977 and HGNC:8978) or (HGNC:30035 and HGNC:8978) or (HGNC:8975 and HGNC:8979) or (HGNC:8975 and HGNC:8980) or (HGNC:8975 and HGNC:8981) or (HGNC:8976 and HGNC:8979) or (HGNC:8976 and HGNC:8980) or (HGNC:8976 and HGNC:8981) or (HGNC:8977 and HGNC:8979) or (HGNC:8977 and HGNC:8980) or (HGNC:8977 and HGNC:8981).
- H2O + 1-phosphatidyl-1D-myo-inositol 3,4,5-trisphosphate(7-) -> 1-phosphatidyl-1D-myo-inositol 3,4-bisphosphate(5-) + phosphate in the cytoplasm. phosphatidylinositol-3,4,5-trisphosphate 5-phosphatase, encoded by HGNC:11503 or HGNC:11504 or HGNC:21474 or HGNC:6076 or HGNC:6077 or HGNC:6079 or HGNC:6080 or HGNC:8956.
- ATP(4-) + 1-phosphatidyl-1D-myo-inositol 3,4-bisphosphate(5-) -> ADP(3-) + H+ + 1-phosphatidyl-1D-myo-inositol 3,4,5-trisphosphate(7-) in the cytoplasm. phosphatidylinositol 3,4-bisphosphate 5-kinase, encoded by HGNC:8994 or HGNC:8995 or HGNC:8996.
- H2O + 1-phosphatidyl-1D-myo-inositol 4,5-bisphosphate -> 5 H+ + 1-phosphatidyl-1D-myo-inositol 5-phosphate(3-) + phosphate in the cytoplasm. phosphatidylinositol-4,5-bisphosphate 4-phosphatase, no gene assigned.
- ATP(4-) + 1-phosphatidyl-1D-myo-inositol 5-phosphate(3-) -> ADP(3-) + H+ + 1-phosphatidyl-1D-myo-inositol 3,5-bisphosphate(5-) in the cytoplasm. phosphatidylinositol-5-phosphate 3-kinase, encoded by (HGNC:8979 and HGNC:8976) or (HGNC:30035 and HGNC:8978) or (HGNC:8979 and HGNC:8975) or (HGNC:8977 and HGNC:8979) or HGNC:8972 or HGNC:8971 or (HGNC:8977 and HGNC:8980) or (HGNC:8979 and HGNC:8977) or (HGNC:8980 and HGNC:8976) or (HGNC:8975 and HGNC:8979) or HGNC:8973 or (HGNC:8975 and HGNC:8981) or (HGNC:8976 and HGNC:8979) or (HGNC:16977 and HGNC:8978) or (HGNC:8976 and HGNC:8981) or (HGNC:8977 and HGNC:8979) or (HGNC:8980 and HGNC:8975) or HGNC:8974 or (HGNC:8977 and HGNC:8981) or (HGNC:8976 and HGNC:8979) or (HGNC:8975 and HGNC:8979).
- ATP(4-) + 4 H+ + 1-phosphatidyl-1D-myo-inositol 5-phosphate(3-) -> ADP(3-) + 1-phosphatidyl-1D-myo-inositol 4,5-bisphosphate in the cytoplasm. phosphatidylinositol-5-phosphate 4-kinase, encoded by HGNC:30031 or HGNC:8983 or HGNC:8984.
- H2O + 1-phosphatidyl-1D-myo-inositol 4,5-bisphosphate -> 5 H+ + 1-phosphatidyl-1D-myo-inositol 4-phosphate(3-) + phosphate in the cytoplasm. phosphatidylinositol-4,5-bisphosphate 5-phosphatase, encoded by HGNC:11503 or HGNC:11504 or HGNC:21474 or HGNC:6077 or HGNC:8108.
- ATP(4-) + 1-phosphatidyl-1D-myo-inositol 4-phosphate(3-) -> ADP(3-) + H+ + 1-phosphatidyl-1D-myo-inositol 3,4-bisphosphate(5-) in the cytoplasm. phosphatidylinositol 4-phosphate 3-kinase, encoded by (HGNC:16977 and HGNC:8978) or (HGNC:30035 and HGNC:8978) or HGNC:8971 or HGNC:8972 or HGNC:8973 or (HGNC:8975 and HGNC:8979) or (HGNC:8975 and HGNC:8980) or (HGNC:8975 and HGNC:8981) or (HGNC:8976 and HGNC:8979) or (HGNC:8976 and HGNC:8980) or (HGNC:8976 and HGNC:8981) or (HGNC:8977 and HGNC:8979) or (HGNC:8977 and HGNC:8980) or (HGNC:8977 and HGNC:8981).
- H2O + 1-phosphatidyl-1D-myo-inositol 4-phosphate(3-) -> diglyceride + H+ + 1D-myo-inositol 1,4-bisphosphate(4-) in the cytoplasm. phosphatidylinositol 4-phosphate phospholipase C, encoded by HGNC:15917 or HGNC:17175 or HGNC:19218 or HGNC:26462 or HGNC:29037 or HGNC:29185 or HGNC:9055 or HGNC:9056 or HGNC:9059 or HGNC:9060 or HGNC:9061 or HGNC:9062 or HGNC:9063 or HGNC:9065 or HGNC:9066.
- H2O + 1-phosphatidyl-1D-myo-inositol 4-phosphate(3-) -> 1-phosphatidyl-1D-myo-inositol(1-) + phosphate in the cytoplasm. phosphatidylinositol-4-phosphate 4-phosphatase, no gene assigned.
- ATP(4-) + 1-phosphatidyl-1D-myo-inositol(1-) -> ADP(3-) + H+ + 1-phosphatidyl-1D-myo-inositol 3-phosphate(3-) in the cytoplasm. phosphatidylinositol 3-kinase, encoded by (HGNC:16977 and HGNC:8978) or (HGNC:30035 and HGNC:8978) or HGNC:8971 or HGNC:8972 or HGNC:8973 or HGNC:8974 or (HGNC:8975 and HGNC:8979) or (HGNC:8975 and HGNC:8980) or (HGNC:8975 and HGNC:8981) or (HGNC:8976 and HGNC:8979) or (HGNC:8976 and HGNC:8980) or (HGNC:8976 and HGNC:8981) or (HGNC:8977 and HGNC:8979) or (HGNC:8977 and HGNC:8980) or (HGNC:8977 and HGNC:8981).
- ATP(4-) + 1-phosphatidyl-1D-myo-inositol 3-phosphate(3-) -> ADP(3-) + H+ + 1-phosphatidyl-1D-myo-inositol 3,4-bisphosphate(5-) in the cytoplasm. phosphatidylinositol 3-phosphate 4-kinase, encoded by HGNC:30031 or HGNC:8983 or HGNC:8984.
- ATP(4-) + 1-phosphatidyl-1D-myo-inositol 3-phosphate(3-) -> ADP(3-) + H+ + 1-phosphatidyl-1D-myo-inositol 3,5-bisphosphate(5-) in the cytoplasm. phosphatidylinositol 3-phosphate 5-kinase, encoded by HGNC:8994 or HGNC:8995 or HGNC:8996.
- ATP(4-) + 1-phosphatidyl-1D-myo-inositol(1-) -> ADP(3-) + H+ + 1-phosphatidyl-1D-myo-inositol 5-phosphate(3-) in the cytoplasm. phosphatidylinositol 5-kinase, encoded by HGNC:8994 or HGNC:8995 or HGNC:8996.
- H2O + 1-phosphatidyl-1D-myo-inositol(1-) -> diglyceride + H+ + 1D-myo-inositol 1-phosphate(2-) in the cytoplasm. phosphatidylinositol phospholipase C, encoded by HGNC:15917 or HGNC:17175 or HGNC:19218 or HGNC:26462 or HGNC:29037 or HGNC:29185 or HGNC:9055 or HGNC:9056 or HGNC:9059 or HGNC:9060 or HGNC:9061 or HGNC:9062 or HGNC:9063 or HGNC:9065 or HGNC:9066.
- H2O + 1-phosphatidyl-1D-myo-inositol 4,5-bisphosphate -> diglyceride + 6 H+ + 1D-myo-inositol 1,4,5-trisphosphate(6-) in the cytoplasm. phosphatidylinositol 4,5-bisphosphate phospholipase C, encoded by HGNC:15917 or HGNC:17175 or HGNC:19218 or HGNC:26462 or HGNC:29037 or HGNC:29185 or HGNC:9055 or HGNC:9056 or HGNC:9059 or HGNC:9060 or HGNC:9061 or HGNC:9062 or HGNC:9063 or HGNC:9065 or HGNC:9066.
- H2O + 5 H+ + 1-phosphatidyl-1D-myo-inositol 3,4,5-trisphosphate(7-) -> 1-phosphatidyl-1D-myo-inositol 4,5-bisphosphate + phosphate in the nucleus. phosphatidylinositol-3,4,5-trisphosphate 3-phosphatase, nuclear, encoded by HGNC:9588.
- ATP(4-) + 1-phosphatidyl-1D-myo-inositol 4,5-bisphosphate -> ADP(3-) + 6 H+ + 1-phosphatidyl-1D-myo-inositol 3,4,5-trisphosphate(7-) in the nucleus. phosphatidylinositol 4,5-bisphosphate 3-kinase, nuclear, no gene assigned.
- H2O + 1-phosphatidyl-1D-myo-inositol 4,5-bisphosphate -> 5 H+ + 1-phosphatidyl-1D-myo-inositol 4-phosphate(3-) + phosphate in the nucleus. phosphatidylinositol-4,5-bisphosphate 5-phosphatase, nuclear, no gene assigned.
- ATP(4-) + 4 H+ + 1-phosphatidyl-1D-myo-inositol 4-phosphate(3-) -> ADP(3-) + 1-phosphatidyl-1D-myo-inositol 4,5-bisphosphate in the nucleus. phosphatidylinositol 4-phosphate 5-kinase, nuclear, no gene assigned.

Genes: HGNC:11503, HGNC:21474, HGNC:6076, HGNC:6077, HGNC:6079, HGNC:6080, HGNC:8956, HGNC:6071, HGNC:14897, HGNC:6178, HGNC:6179, HGNC:6074, HGNC:6075, HGNC:6050, HGNC:6051, HGNC:9588, HGNC:11504, HGNC:8994, HGNC:8995, HGNC:8996, HGNC:30031, HGNC:8983, HGNC:8984, HGNC:16977, HGNC:8978, HGNC:30035, HGNC:8975, HGNC:8979, HGNC:8980, HGNC:8981, HGNC:8976, HGNC:8977, HGNC:8108, HGNC:15917, HGNC:17175, HGNC:19218, HGNC:26462, HGNC:29037, HGNC:29185, HGNC:9055, HGNC:9056, HGNC:9059, HGNC:9060, HGNC:9061, HGNC:9062, HGNC:9063, HGNC:9065, HGNC:9066, HGNC:8971, HGNC:8972, HGNC:8973, HGNC:8974, HGNC:17269, HGNC:18360, HGNC:17313

Subsystem: Inositol phosphate metabolism